Metabolism of Other Amino Acids:Glutathione metabolism in an organism or community that the file does not name
Subsystem of iCY1106_github_orig (zoey-rw/soil_microbe_GEMs), a genome-scale metabolic model of an organism or community that the file does not name. It holds 8 reactions and 11 genes.

reaction | equation | compartment | EC | gene rule | PMID
MAL0480: 5-oxoprolinase (ATP-hydrolysing) | adenosine 5'-triphosphate + 2 H2O + 5-oxo-l-proline → adenosine 5'-diphosphate + orthophosphate + l-glutamate | cytoplasm | 3.5.2.9 | MA-184-467 | -
MAL0481: Glutamate-cysteine ligase | adenosine 5'-triphosphate + l-glutamate + l-cysteine → adenosine 5'-diphosphate + orthophosphate + gamma-l-glutamyl-l-cysteine | cytoplasm | 6.3.2.2 | MA-139-158 | -
MAL0482: Glutathione synthase | glycine + adenosine 5'-triphosphate + gamma-l-glutamyl-l-cysteine → orthophosphate + adenosine 5'-diphosphate + glutathione | extracellular | 6.3.2.3 | MA-334-160 | -
MAL0483: glutathione transferase | glutathione + Organic halide → Hydrogen halide + R-S-Glutathione | extracellular | 2.5.1.18 | MA-184-358 | -
MAL0484: glutathione transferase | glutathione + Organic halide → Hydrogen halide + R-S-Glutathione | mitochondrion | 2.5.1.18 | (MA-189-470) or (MA-190-4) | -
MAL0485: glutathione transferase | glutathione + Organic halide → Hydrogen halide + R-S-Glutathione | cytoplasm | 2.5.1.18 | (MA-213-105) or (MA-334-391) or (MA-184-358) | -
MAL0486: glutathione-disulfide reductase | H+ + NADPH + oxidized glutathione;glutathione disulfide → NADP+ + 2 glutathione | cytoplasm | 1.8.1.7 | MA-067-65 | -
MAL0487: glutathione:hydrogen-peroxide oxidoreductase;Glutathione peroxidase | hydrogen peroxide + 2 glutathione → 2 H2O + oxidized glutathione;glutathione disulfide | cytoplasm | 1.11.1.9 | (MA-120-42) or (MA-120-363) | -